Methane metabolism in Methylocystis bryophila
Subsystem of iXL608_Methylocystis bryophila (xinlia/GEM_iXL608), a genome-scale metabolic model of Methylocystis bryophila. It holds 11 reactions and 51 genes.
The model file names no subsystems; reactions are grouped by the subsystem or pathway that their identifiers have in BiGG, VMH, KEGG or MetaCyc, so a group may be only a fragment of its pathway.

1. 8-tetrahydromethanopterin hydro-lyase (FAE), EC 4.2.1.147, 4.3.-.-
   5,6,7,8-tetrahydromethanopterin + Formaldehyde => 5,10-Methylenetetrahydromethanopterin + H2O  (cytosol)
   Genes: DSM21852_15100 or DSM21852_15110 or DSM21852_21450
   KEGG R08058

2. glycine hydroxymethyltransferase (GHMT1), EC 2.1.2.-, 2.1.2.1
   L-Serine + 5,6,7,8-tetrahydromethanopterin <=> 5,10-Methylenetetrahydromethanopterin + H2O + Glycine  (cytosol)
   Genes: DSM21852_00500 or DSM21852_26460
   KEGG R09099

3. methylene-tetrahydromethanopterin dehydrogenase (MTD), EC 1.5.1.-
   5,10-Methylenetetrahydromethanopterin + Nicotinamide adenine dinucleotide phosphate => 5,10-Methenyltetrahydromethanopterin + Nicotinamide adenine dinucleotide phosphate - reduced  (cytosol)
   Genes: DSM21852_20520 or DSM21852_21220
   KEGG R08059

4. methenyltetrahydromethanopterin cyclohydrolase (MCH), EC 3.5.4.27
   5,10-Methenyltetrahydromethanopterin + H2O <=> 5-Formyl-5,6,7,8-tetrahydromethanopterin + H+  (cytosol)
   Genes: DSM21852_32910
   KEGG R03464

5. formylmethanofuran--tetrahydromethanopterin N-formyltransferase (FTR), EC 2.3.1.101
   Formylmethanofuran + 5,6,7,8-tetrahydromethanopterin <=> 5-Formyl-5,6,7,8-tetrahydromethanopterin + Methanofuran  (cytosol)
   Genes: DSM21852_17750
   KEGG R03390

6. formylmethanofuran:ferredoxin oxidoreductase (FWDf), EC 1.2.99.5
   Methanofuran + CO2 + 2 Reduced ferredoxin + 2 H+ => Formylmethanofuran + H2O + 2 Oxidized ferredoxin  (cytosol)
   Genes: DSM21852_13510 or DSM21852_17730 or DSM21852_17740 or DSM21852_17760
   KEGG R03015

7. formylmethanofuran dehydrogenase (FWD), EC 1.2.99.5
   Formylmethanofuran + H2O <=> Formate + Methanofuran  (cytosol)
   Genes: DSM21852_13510 or DSM21852_17730 or DSM21852_17740 or DSM21852_17760
   KEGG R08060

8. Formate dehydrogenase (FDH), EC 1.2.1.2
   Formate + Nicotinamide adenine dinucleotide => CO2 + Nicotinamide adenine dinucleotide - reduced + H+  (cytosol)
   Genes: DSM21852_08350 or DSM21852_08370 or DSM21852_25660 or DSM21852_25670 or DSM21852_25690 or DSM21852_25700 or DSM21852_25710
   Rhea 15985, 15986; KEGG R00519; MetaNetX MNXR99475

9. Soluble methane monooxygenase (SMMO), EC 1.14.13.25
   Methane + O2 + Nicotinamide adenine dinucleotide - reduced + H+ => Methanol + Nicotinamide adenine dinucleotide + H2O  (cytosol)
   Genes: DSM21852_13930 or DSM21852_13940 or DSM21852_13950 or DSM21852_13960 or DSM21852_13970 or DSM21852_13980
   KEGG R01142

10. Methanol dehydrogenase (MeDH), EC 1.1.2.7
   Methanol + 2 Ferricytochrome c => Formaldehyde + 2 Ferrocytochrome C + 2 H+  (periplasm)
   Genes: DSM21852_00130 or DSM21852_37790 or DSM21852_37800 or DSM21852_37810 or DSM21852_37820 or DSM21852_37850 or DSM21852_37860 or DSM21852_37870 or DSM21852_37880 or DSM21852_37890 or DSM21852_39350
   KEGG R01146

11. Particulate methane monooxygenase (PMMO), EC 1.14.18.3
   Methane + O2 + Ferrocytochrome C + H+ => H2O + Ferricytochrome c + Methanol  (periplasm)
   Genes: DSM21852_10820 or DSM21852_12670 or DSM21852_12680 or DSM21852_12690 or DSM21852_15150 or DSM21852_15160 or DSM21852_15170 or DSM21852_22750 or DSM21852_22760 or DSM21852_22770 or DSM21852_29400 or DSM21852_29410 or DSM21852_29420 or DSM21852_40920
   KEGG R09518